One subsystem of BiGGr 364106_46, a genome-scale metabolic model of Escherichia coli UTI89 (genome 364106.46): 68 reactions and 68 genes.
The model file names no subsystems; reactions are grouped by the subsystem or pathway that their identifiers have in BiGG, VMH, KEGG or MetaCyc, so a group may be only a fragment of its pathway.

reaction | equation | compartment | EC | gene rule | PMID
sulfate transport via ABC system (periplasm) | ATP(4-) [cytosol] + H2O [cytosol] + sulfate [periplasm] -> ADP(3-) [cytosol] + hydron [cytosol] + phosphate [cytosol] + sulfate [cytosol] | several | 3.6.3.25 | (MBPPAJAK_02557 and MBPPAJAK_02558 and MBPPAJAK_02556 and MBPPAJAK_02559) or (MBPPAJAK_00702 and MBPPAJAK_00703 and MBPPAJAK_00701) or (MBPPAJAK_02556 and MBPPAJAK_02557 and MBPPAJAK_02558 and MBPPAJAK_04172) | -
nitrite transport in via proton symport, reversible (periplasm) | hydron [periplasm] + nitrite [periplasm] <-> hydron [cytosol] + nitrite [cytosol] | several | - | MBPPAJAK_01302 or MBPPAJAK_03585 | -
chloride transport out via proton antiport (2:1) (periplasm) | 2 chloride [periplasm] + hydron [cytosol] -> 2 chloride [cytosol] + hydron [periplasm] | several | - | MBPPAJAK_00155 | -
potassium transport in via proton symport (periplasm) | hydron [periplasm] + potassium(1+) [periplasm] -> hydron [cytosol] + potassium(1+) [cytosol] | several | - | (MBPPAJAK_04105 and MBPPAJAK_01435 and MBPPAJAK_03466) or MBPPAJAK_01329 or MBPPAJAK_03984 | -
selenate glutathione reductase | 4 glutathionate(1-) + 2 hydron + selenite(2-) -> selenodiglutathione(2-) + glutathione disulfide(2-) + 3 H2O | cytosol | - | - | -
selenate glutathione reductase II | selenodiglutathione(2-) + hydron + NADPH(4-) -> glutathioselenol(1-) + glutathionate(1-) + NADP(3-) | cytosol | - | - | -
selenate glutathione reductase III | glutathioselenol(1-) + NADPH(4-) -> glutathionate(1-) + NADP(3-) + selanide | cytosol | - | - | -
arsenate reductase | arsenate(3-) + 2 glutathionate(1-) -> arsenite(3-) + glutathione disulfide(2-) + H2O | cytosol | 1.20.4.1 | MBPPAJAK_02608 | -
magnesium (Mg+2) transport in/out via proton antiport (periplasm) | 2 hydron [cytosol] + magnesium(2+) [periplasm] <-> 2 hydron [periplasm] + magnesium(2+) [cytosol] | several | - | - | -
aerobactin secretion (to periplasm) | aerobactinate(3-) [cytosol] + hydron [periplasm] -> aerobactinate(3-) [periplasm] + hydron [cytosol] | several | - | - | -
enterochelin transport (secretion periplasm) | enterobactin [periplasm] + hydron [periplasm] -> enterobactin [extracellular space] + hydron [cytosol] | several | - | MBPPAJAK_03226 | -
ferroxidase | 4 iron(2+) + 4 hydron + dioxygen -> 4 iron(3+) + 2 H2O | periplasm | 1.16.3.1 | MBPPAJAK_00123 or MBPPAJAK_03513 | -
iron (III) transport via ABC system (periplasm to cytoplasm) | ATP(4-) [cytosol] + iron(3+) [periplasm] + H2O [cytosol] -> ADP(3-) [cytosol] + iron(3+) [cytosol] + hydron [cytosol] + phosphate [cytosol] | several | 3.6.3.30 | - | -
cadmium (Cd+2) transport out via proton antiport (periplasm) | cadmium(2+) [cytosol] + hydron [periplasm] -> cadmium(2+) [periplasm] + hydron [cytosol] | several | - | MBPPAJAK_04169 or MBPPAJAK_00690 | -
cadmium (+2) transport in via permease (no H+) | cadmium(2+) [periplasm] -> cadmium(2+) [cytosol] | several | - | MBPPAJAK_03233 | -
Cadmium (Cd+2) ABC transporter (periplasm) | ATP(4-) [cytosol] + cadmium(2+) [cytosol] + H2O [cytosol] -> ADP(3-) [cytosol] + cadmium(2+) [periplasm] + hydron [cytosol] + phosphate [cytosol] | several | 3.6.3.3, 3.6.3.46 | MBPPAJAK_03694 | -
iron (II) transport in via proton symport (periplasm) | iron(2+) [periplasm] + hydron [periplasm] -> iron(2+) [cytosol] + hydron [cytosol] | several | - | MBPPAJAK_02527 | -
iron (Fe+2) transport out via proton antiport (periplasm) | iron(2+) [cytosol] + hydron [periplasm] -> iron(2+) [periplasm] + hydron [cytosol] | several | - | MBPPAJAK_04169 | -
iron (II) transport via ABC system (periplasm) | ATP(4-) [cytosol] + iron(2+) [periplasm] + H2O [cytosol] -> ADP(3-) [cytosol] + iron(2+) [cytosol] + hydron [cytosol] + phosphate [cytosol] | several | - | MBPPAJAK_03621 | -
iron (+2) transport in via permease (no H+) | iron(2+) [periplasm] -> iron(2+) [cytosol] | several | - | MBPPAJAK_03233 | -
sodium proton antiporter (H:NA is 1.5) (periplasm) | 3 hydron [periplasm] + 2 sodium(1+) [cytosol] -> 3 hydron [cytosol] + 2 sodium(1+) [periplasm] | several | - | MBPPAJAK_01258 | -
calcium / sodium antiporter (1:1) | calcium(2+) [cytosol] + sodium(1+) [periplasm] <-> calcium(2+) [periplasm] + sodium(1+) [cytosol] | several | - | MBPPAJAK_03374 | -
sodium proton antiporter (H:NA is 2) (periplasm) | 2 hydron [periplasm] + sodium(1+) [cytosol] -> 2 hydron [cytosol] + sodium(1+) [periplasm] | several | - | MBPPAJAK_00018 | -
sodium transport out via proton antiport (cytoplasm to periplasm) | hydron [periplasm] + sodium(1+) [cytosol] -> hydron [cytosol] + sodium(1+) [periplasm] | several | - | MBPPAJAK_00778 or MBPPAJAK_01294 | -
zinc (Zn+2) transport out via proton antiport (periplasm) | hydron [periplasm] + zinc(2+) [cytosol] -> hydron [cytosol] + zinc(2+) [periplasm] | several | - | MBPPAJAK_04169 or MBPPAJAK_00690 | -
zinc (Zn+2) transport via ABC system (periplasm) | ATP(4-) [cytosol] + H2O [cytosol] + zinc(2+) [periplasm] -> ADP(3-) [cytosol] + hydron [cytosol] + phosphate [cytosol] + zinc(2+) [cytosol] | several | 3.6.3.5 | MBPPAJAK_01895 and MBPPAJAK_01894 and MBPPAJAK_01893 | -
Zinc (Zn+2) ABC transporter, efflux (periplasm) | ATP(4-) [cytosol] + H2O [cytosol] + zinc(2+) [cytosol] -> ADP(3-) [cytosol] + hydron [cytosol] + phosphate [cytosol] + zinc(2+) [periplasm] | several | 3.6.3.5 | MBPPAJAK_03694 | -
zinc transport in via permease (no H+) | zinc(2+) [periplasm] -> zinc(2+) [cytosol] | several | - | MBPPAJAK_03233 | -
potassium transport out via proton antiport (periplasm) | hydron [periplasm] + potassium(1+) [cytosol] -> hydron [cytosol] + potassium(1+) [periplasm] | several | - | MBPPAJAK_03568 or MBPPAJAK_00045 or MBPPAJAK_01294 or MBPPAJAK_00778 | -
Potassium ABC transporter (periplasm) | ATP(4-) [cytosol] + H2O [cytosol] + potassium(1+) [periplasm] -> ADP(3-) [cytosol] + hydron [cytosol] + potassium(1+) [cytosol] + phosphate [cytosol] | several | 3.6.3.10, 3.6.3.12 | MBPPAJAK_00646 and MBPPAJAK_00645 and MBPPAJAK_00644 | -
mercury (Hg+2) transport out via proton antiport (periplasm) | hydron [periplasm] + mercury(2+) [cytosol] -> hydron [cytosol] + mercury(2+) [periplasm] | several | - | MBPPAJAK_04169 | -
sulfate transport in via proton symport (periplasm to cytoplasm) | hydron [periplasm] + sulfate [periplasm] -> hydron [cytosol] + sulfate [cytosol] | several | - | MBPPAJAK_02548 | -
Cuprous Oxidase (Cu+1) | 4 copper(1+) + 4 hydron + dioxygen -> 4 copper(2+) + 2 H2O | periplasm | 1.16.3 | MBPPAJAK_00123 | -
copper transport in via permease (no H+) | copper(2+) [periplasm] -> copper(2+) [cytosol] | several | - | MBPPAJAK_03233 | -
Copper (Cu+2) ABC transporter (periplasm) | ATP(4-) [cytosol] + copper(2+) [cytosol] + H2O [cytosol] -> ADP(3-) [cytosol] + copper(2+) [periplasm] + hydron [cytosol] + phosphate [cytosol] | several | 3.6.3, 3.6.3.4 | MBPPAJAK_03694 | -
cobalt (Co+2) transport out via proton antiport (periplasm) | cobalt(2+) [cytosol] + hydron [periplasm] -> cobalt(2+) [periplasm] + hydron [cytosol] | several | - | MBPPAJAK_00690 or MBPPAJAK_04169 | -
cobalt transport in via permease (no H+) | cobalt(2+) [periplasm] -> cobalt(2+) [cytosol] | several | - | MBPPAJAK_03233 or MBPPAJAK_04052 | -
Cobalt (Co+2) ABC transporter (periplasm) | ATP(4-) [cytosol] + cobalt(2+) [cytosol] + H2O [cytosol] -> ADP(3-) [cytosol] + cobalt(2+) [periplasm] + hydron [cytosol] + phosphate [cytosol] | several | - | MBPPAJAK_03694 | -
calcium (Ca+2) transport out via proton antiport (periplasm) | calcium(2+) [cytosol] + hydron [periplasm] -> calcium(2+) [periplasm] + hydron [cytosol] | several | - | MBPPAJAK_01294 | -
nickle (Ni+2) transport out via proton antiport (periplasm) | hydron [periplasm] + nickel(2+) [cytosol] -> hydron [cytosol] + nickel(2+) [periplasm] | several | - | MBPPAJAK_04169 or MBPPAJAK_00690 | -
nickel transport via ABC system (uptake, periplasm) | ATP(4-) [cytosol] + H2O [cytosol] + nickel(2+) [periplasm] -> ADP(3-) [cytosol] + hydron [cytosol] + nickel(2+) [cytosol] + phosphate [cytosol] | several | 3.6.3.24 | (MBPPAJAK_03705 and MBPPAJAK_03701 and MBPPAJAK_03704 and MBPPAJAK_03702 and MBPPAJAK_03703) or MBPPAJAK_04504 | -
Nickle (Ni+2) ABC transporter (periplasm) | ATP(4-) [cytosol] + H2O [cytosol] + nickel(2+) [cytosol] -> ADP(3-) [cytosol] + hydron [cytosol] + nickel(2+) [periplasm] + phosphate [cytosol] | several | 3.6.3.24 | MBPPAJAK_03694 | -
nickel (+2) transport in via permease (no H+) | nickel(2+) [periplasm] -> nickel(2+) [cytosol] | several | - | MBPPAJAK_04052 | -
manganese (Mn+2) transport out via proton antiport (periplasm) | hydron [periplasm] + manganese(2+) [cytosol] -> hydron [cytosol] + manganese(2+) [periplasm] | several | - | MBPPAJAK_04169 or MBPPAJAK_00690 | -
manganese transport in via permease (no H+) | manganese(2+) [periplasm] -> manganese(2+) [cytosol] | several | - | MBPPAJAK_03233 | -
phosphate reversible transport via symport (periplasm) | hydron [periplasm] + phosphate [periplasm] -> hydron [cytosol] + phosphate [cytosol] | several | - | MBPPAJAK_03720 or MBPPAJAK_03169 | -
nitrate transport in via nitrite antiport (periplasm) | nitrite [cytosol] + nitrate [periplasm] -> nitrite [periplasm] + nitrate [cytosol] | several | - | MBPPAJAK_01302 or MBPPAJAK_01547 | -
Enterochelin Esterase | enterobactin + 3 H2O -> 3 N-(2,3-dihydroxybenzoyl)-L-serinate + 3 hydron | cytosol | 3.1.1 | MBPPAJAK_00538 | -
Copper (Cu +1) ABC transporter (periplasm) | ATP(4-) [cytosol] + copper(1+) [cytosol] + H2O [cytosol] -> ADP(3-) [cytosol] + copper(1+) [periplasm] + hydron [cytosol] + phosphate [cytosol] | several | 3.6.3.54 | MBPPAJAK_00471 | -
Mercury (Hg+2) ABC transporter (periplasm) | ATP(4-) [cytosol] + H2O [cytosol] + mercury(2+) [cytosol] -> ADP(3-) [cytosol] + hydron [cytosol] + mercury(2+) [periplasm] + phosphate [cytosol] | several | - | MBPPAJAK_03694 | -
silver transport out via proton antiport | silver(1+) [cytosol] + hydron [extracellular space] -> silver(1+) [extracellular space] + hydron [cytosol] | several | - | MBPPAJAK_00524 and MBPPAJAK_00526 and MBPPAJAK_00525 and MBPPAJAK_00527 | -
ammonia reversible transport (periplasm) | ammonium [periplasm] <-> ammonium [cytosol] | several | - | MBPPAJAK_00436 | -
phosphate transport via ABC system (uptake, periplasm) | ATP(4-) [cytosol] + H2O [cytosol] + phosphate [periplasm] -> ADP(3-) [cytosol] + hydron [cytosol] + 2 phosphate [cytosol] | several | 3.6.3.27 | MBPPAJAK_03962 and MBPPAJAK_03964 and MBPPAJAK_03965 and MBPPAJAK_03963 | -
tungstate transport via ABC system (periplasm) | ATP(4-) [cytosol] + H2O [cytosol] + tungstate [periplasm] -> ADP(3-) [cytosol] + hydron [cytosol] + phosphate [cytosol] + tungstate [cytosol] | several | 3.6.3.55 | MBPPAJAK_00702 and MBPPAJAK_00703 and MBPPAJAK_00701 | -
molybdate transport via ABC system (periplasm) | ATP(4-) [cytosol] + H2O [cytosol] + molybdate [periplasm] -> ADP(3-) [cytosol] + hydron [cytosol] + molybdate [cytosol] + phosphate [cytosol] | several | 3.6.3.29 | (MBPPAJAK_00702 and MBPPAJAK_00703 and MBPPAJAK_00701) or (MBPPAJAK_02556 and MBPPAJAK_02557 and MBPPAJAK_02558 and MBPPAJAK_04172) or (MBPPAJAK_02559 and MBPPAJAK_02556 and MBPPAJAK_02557 and MBPPAJAK_02558) | -
Magnesium (Mg+2) ABC transporter (ubtake, periplasm) | ATP(4-) [cytosol] + H2O [cytosol] + magnesium(2+) [periplasm] -> ADP(3-) [cytosol] + hydron [cytosol] + magnesium(2+) [cytosol] + phosphate [cytosol] | several | 3.6.3.2 | MBPPAJAK_04504 | -
magnesium (+2) transport in via diffusion | magnesium(2+) [periplasm] -> magnesium(2+) [cytosol] | several | - | MBPPAJAK_04052 | -
selenatenate transport via ABC system (periplasm) | ATP(4-) [cytosol] + H2O [cytosol] + selenate [periplasm] -> ADP(3-) [cytosol] + hydron [cytosol] + phosphate [cytosol] + selenate [cytosol] | several | - | (MBPPAJAK_02557 and MBPPAJAK_02556 and MBPPAJAK_02559 and MBPPAJAK_02558) or (MBPPAJAK_02557 and MBPPAJAK_02556 and MBPPAJAK_04172 and MBPPAJAK_02558) | -
selenate reductase | menaquinol-8 + selenate -> H2O + menaquinone-8 + selenite(2-) | cytosol | - | MBPPAJAK_01634 and MBPPAJAK_01635 and MBPPAJAK_01633 and MBPPAJAK_01632 | -
chloride ion transport in via diffusion (periplasm) | chloride [periplasm] -> chloride [cytosol] | several | - | MBPPAJAK_01637 | -
phosphate export via facillated diffusion (periplasm) | phosphate [cytosol] -> phosphate [periplasm] | several | - | MBPPAJAK_04245 | -
aminoalkylphosphonate N-acetyltransferase | acetyl-CoA(4-) + (aminomethyl)phosphonate(1-) -> (acetamidomethyl)phosphonate(1-) + coenzyme A(4-) | cytosol | - | MBPPAJAK_04348 | -
selenite ABC transporter (periplasm) | ATP(4-) [cytosol] + H2O [cytosol] + selenite(2-) [periplasm] -> ADP(3-) [cytosol] + hydron [cytosol] + phosphate [cytosol] + selenite(2-) [cytosol] | several | - | (MBPPAJAK_02557 and MBPPAJAK_02556 and MBPPAJAK_02559 and MBPPAJAK_02558) or (MBPPAJAK_02557 and MBPPAJAK_02556 and MBPPAJAK_04172 and MBPPAJAK_02558) | -
o2 transport via diffusion (periplasm) | dioxygen [periplasm] <-> dioxygen [cytosol] | several | - | none (spontaneous) | -
Hydrogen sulfide oxidation | hydrogen sulfide + 2 dioxygen -> 2 hydron + sulfate | cytosol | - | - | -
NO transport (diffusion) | nitric oxide [periplasm] <-> nitric oxide [cytosol] | several | - | none (spontaneous) | -
nitrious oxide transport (diffusion) | dinitrogen oxide [periplasm] <-> dinitrogen oxide [cytosol] | several | - | none (spontaneous) | -
SO2 transport via diffusion (periplasm) | sulfur dioxide [periplasm] <-> sulfur dioxide [cytosol] | several | - | none (spontaneous) | -

Genes: MBPPAJAK_02557, MBPPAJAK_02558, MBPPAJAK_02556, MBPPAJAK_02559, MBPPAJAK_00702, MBPPAJAK_00703, MBPPAJAK_00701, MBPPAJAK_04172, MBPPAJAK_04105, MBPPAJAK_01435, MBPPAJAK_03466, MBPPAJAK_01329, MBPPAJAK_03984, MBPPAJAK_03621, MBPPAJAK_00538, MBPPAJAK_03226, MBPPAJAK_00471, MBPPAJAK_03694, MBPPAJAK_00123, MBPPAJAK_03513, MBPPAJAK_00524, MBPPAJAK_00526, MBPPAJAK_00525, MBPPAJAK_00527, MBPPAJAK_04169, MBPPAJAK_00690, MBPPAJAK_01895, MBPPAJAK_01894, MBPPAJAK_01893, MBPPAJAK_02527, MBPPAJAK_00646, MBPPAJAK_00645, MBPPAJAK_00644, MBPPAJAK_01258, MBPPAJAK_00018, MBPPAJAK_00436, MBPPAJAK_01302, MBPPAJAK_03585, MBPPAJAK_01547, MBPPAJAK_03962, MBPPAJAK_03964, MBPPAJAK_03965, MBPPAJAK_03963, MBPPAJAK_03705, MBPPAJAK_03701, MBPPAJAK_03704, MBPPAJAK_03702, MBPPAJAK_03703, MBPPAJAK_04504, MBPPAJAK_02608, MBPPAJAK_03568, MBPPAJAK_00045, MBPPAJAK_01294, MBPPAJAK_00778, MBPPAJAK_02548, MBPPAJAK_03233, MBPPAJAK_04052, MBPPAJAK_03374, MBPPAJAK_00155, MBPPAJAK_01634, MBPPAJAK_01635, MBPPAJAK_01633, MBPPAJAK_01632, MBPPAJAK_03720, MBPPAJAK_03169, MBPPAJAK_01637, MBPPAJAK_04245, MBPPAJAK_04348

Subsystem: Inorganic Ion Transport and Metabolism